One subsystem of C_acetobutylicum (DriesClose/Validation-PaRMMoSaHN), a genome-scale metabolic model of an organism or community that the file does not name: 10 reactions and 11 genes.

reaction | equation | compartment | EC | gene rule | PMID
hydrogen-carbonate:L-glutamine amido-ligase (ADP-forming, carbamate-phosphorylating) | H2O + 2 ATP + L-Glutamine + H2CO3 => Phosphate + 2 H+ + 2 ADP + L-Glutamate + Carbamoylphosphate | cytosol | 6.3.5.5, 2.7.2.9 | BCPNCO_13450 and BCPNCO_13455 | -
Acetyl-CoA:L-glutamate N-acetyltransferase | L-Glutamate + Acetyl-CoA => H+ + CoA + N-Acetyl-L-glutamate | cytosol | 2.3.1.1 | BCPNCO_12240 or BCPNCO_15425 | -
ATP:N-acetyl-L-glutamate 5-phosphotransferase | ATP + N-Acetyl-L-glutamate <=> ADP + n-acetylglutamyl-phosphate | cytosol | 2.7.2.8 | BCPNCO_12230 | -
N-acetyl-L-glutamate-5-semialdehyde:NADP+ 5-oxidoreductase (phosphrylating) | Phosphate + NADP + 2-Acetamido-5-oxopentanoate <=> H+ + NADPH + n-acetylglutamyl-phosphate | cytosol | 1.2.1.38 | BCPNCO_12235 | -
N2-Acetyl-L-ornithine:L-glutamate N-acetyltransferase | L-Glutamate + N-Acetylornithine => N-Acetyl-L-glutamate + Ornithine | cytosol | 2.3.1.35 | BCPNCO_12240 or BCPNCO_15425 | -
Carbamoyl-phosphate:L-ornithine carbamoyltransferase | Carbamoylphosphate + Ornithine => Phosphate + H+ + Citrulline | cytosol | 2.1.3.3 | BCPNCO_01810 | -
L-Citrulline:L-aspartate ligase (AMP-forming) | ATP + L-Aspartate + Citrulline => PPi + 2 H+ + AMP + L-Argininosuccinate | cytosol | 6.3.4.5 | BCPNCO_05150 | -
2-(Nomega-L-arginino)succinate arginine-lyase (fumarate-forming) | L-Argininosuccinate <=> Fumarate + L-Arginine | cytosol | 4.3.2.1 | BCPNCO_05155 | -
N2-Acetyl-L-ornithine:2-oxoglutarate aminotransferase | 2-Oxoglutarate + N-Acetylornithine <=> L-Glutamate + 2-Acetamido-5-oxopentanoate | cytosol | 2.6.1.11, 2.6.1.69 | BCPNCO_02075 or BCPNCO_12225 | -
rxn07456 | NH3 + 2 ATP + H2CO3 => Phosphate + 2 H+ + 2 ADP + Carbamoylphosphate | cytosol | 6.3.5.5, 2.7.2.9 | BCPNCO_13450 and BCPNCO_13455 | -

Subsystem: L-arginine biosynthesis II (acetyl cycle)